One subsystem of AGORA 1.03 Solobacterium moorei F0204, a genome-scale metabolic model of Solobacterium moorei F0204: 23 reactions and 13 genes.

reaction | equation | compartment | EC | gene rule | PMID
aspartate carbamoyltransferase | L-aspartate(1-) + Carbamoyl phosphate → N-Carbamoyl-L-aspartate + H+ + phosphate | cytosol | 2.1.3.2 | 706433.3.peg.452 | -
Dihydroorotase | (S)-dihydroorotate + H2O ⇌ N-Carbamoyl-L-aspartate + H+ | cytosol | 3.5.2.3 | 706433.3.peg.455 | -
CTP Synthase (Glutamine) | ATP + L-glutamine + H2O + UTP → ADP + CTP + L-glutamate(1-) + 2 H+ + phosphate | cytosol | 6.3.4.2 | - | -
dihydoorotic acid dehydrogenase (quinone8) | (S)-dihydroorotate + Ubiquinone-8 → Orotate + Ubiquinol-8 | cytosol | - | 706433.3.peg.453 or 706433.3.peg.454 | -
Orotidine-5-phosphate pyrophosphate phosphoribosyltransferase | Orotate + 5-Phospho-alpha-D-ribose 1-diphosphate → Orotidine 5-phosphate + Diphosphate | cytosol | - | 706433.3.peg.1611 | -
Orotidine-5-Phosphate Decarboxylase | H+ + Orotidine 5-phosphate → CO2 + UMP | cytosol | 4.1.1.23 | 706433.3.peg.1612 | -
dihydroorotic acid (menaquinone-8) | (S)-dihydroorotate + Menaquinone 8 → Menaquinol 8 + Orotate | cytosol | - | 706433.3.peg.453 or 706433.3.peg.454 | -
thymidine kinase GTPThymidine | GTP + Thymidine → dTMP + GDP + H+ | cytosol | - | - | -
Uridine Kinase (ATP:Uridine) | ATP + Uridine → ADP + H+ + UMP | cytosol | 2.7.1.213, 2.7.1.48 | ((g.3055.peg.290)) or ((g.3055.peg.1447)) | -
cytidine kinase (dCTP:Cytidine) | Cytidine + dCTP → CMP + dCDP + H+ | cytosol | - | g.3055.peg.290 | -
cytidine kinase (dUTP:Cytidine) | Cytidine + dUTP → CMP + dUDP + H+ | cytosol | - | g.3055.peg.290 | -
cytidine kinase (dATP:Cytidine) | Cytidine + dATP → CMP + dADP + H+ | cytosol | - | g.3055.peg.290 | -
cytidine kinase (dGTP:Cytidine) | Cytidine + dGTP → CMP + dGDP + H+ | cytosol | - | g.3055.peg.290 | -
cytidine kinase (dTTP:Cytidine) | Cytidine + dTTP → CMP + dTDP + H+ | cytosol | - | g.3055.peg.290 | -
uridine kinase (GTP:Uridine) | GTP + Uridine → GDP + H+ + UMP | cytosol | 2.7.1.48 | ((g.3055.peg.290)) or ((g.3055.peg.1447)) | -
Urik3 | ITP(3-) + Uridine → H+ + IDP(3-) + UMP | cytosol | 2.7.1.48 | ((g.3055.peg.290)) or ((g.3055.peg.1447)) | -
uridine kinase (UTP:Uridine) | Uridine + UTP → H+ + UDP + UMP | cytosol | - | g.3055.peg.290 | -
uridine kinase (dCTP:Uridine) | dCTP + Uridine → dCDP + H+ + UMP | cytosol | - | g.3055.peg.290 | -
uridine kinase (dUTP:Uridine) | dUTP + Uridine → dUDP + H+ + UMP | cytosol | - | g.3055.peg.290 | -
uridine kinase (dATP:Uridine) | dATP + Uridine → dADP + H+ + UMP | cytosol | - | g.3055.peg.290 | -
uridine kinase (dGTP:Uridine) | dGTP + Uridine → dGDP + H+ + UMP | cytosol | - | g.3055.peg.290 | -
uridine kinase (dTTP:Uridine) | dTTP + Uridine → dTDP + H+ + UMP | cytosol | - | g.3055.peg.290 | -
yUMP synthetase | alpha-D-Ribose 5-phosphate + uracil ⇌ H2O + Pseudouridine 5-phosphate | cytosol | - | ((g.3055.peg.698) and (g.3055.peg.763)) or ((g.3055.peg.677) and (g.3055.peg.1844) and (g.3055.peg.231)) | -

Genes: 706433.3.peg.452, 706433.3.peg.453, 706433.3.peg.454, 706433.3.peg.455, 706433.3.peg.1612, 706433.3.peg.1611, g.3055.peg.290, g.3055.peg.1447, g.3055.peg.698, g.3055.peg.763, g.3055.peg.677, g.3055.peg.1844, g.3055.peg.231

Subsystem: Pyrimidine synthesis